Fatty acid biosynthesis in Escherichia coli 8 0586
Subsystem of AGORA2 Escherichia coli 8 0586, a genome-scale metabolic model of Escherichia coli 8 0586, version 2.01. It holds 3 reactions and 2 genes.

1. 3-Hydroxy-OPC4-CoA :NAD+ Oxidoreductase
   3-Hydroxy-OPC4-CoA + NAD+ <-> 3-Oxo-OPC4-CoA + H+ + NADH  (cytosol)
   Genes: BD70_RS18130 or BD70_RS26635

2. 3-Hydroxy-OPC6-CoA:NAD+ Oxidoreductase
   3-Hydroxy-OPC6-CoA + NAD+ <-> 3-Oxo-OPC6-CoA + H+ + NADH  (cytosol)
   Genes: BD70_RS18130 or BD70_RS26635

3. 3-Hydroxy-OPC8-CoA:NAD+ Oxidoreductase
   3-Hydroxy-OPC8-CoA + NAD+ <-> 3-Oxo-OPC8-CoA + H+ + NADH  (cytosol)
   Genes: BD70_RS18130 or BD70_RS26635

Genes: BD70_RS18130, BD70_RS26635